A KEGG organism pathway
Organism: Brucella suis bv. 3 (Prokaryotes > Bacteria > Alphaproteobacteria > Brucella)
Genes are placed on KEGG's reference pathway by orthology. The organism may not use every step.

Reaction sequence 1
1. L-Glutamate => gamma-L-Glutamyl-L-cysteine. ATP + L-Glutamate + L-Cysteine <=> ADP + Orthophosphate + gamma-L-Glutamyl-L-cysteine (R00894, EC 6.3.2.2). Catalysed by glutamate---cysteine ligase: DK67_2721.
2. gamma-L-Glutamyl-L-cysteine => Glutathione. ATP + gamma-L-Glutamyl-L-cysteine + Glycine <=> ADP + Orthophosphate + Glutathione (R00497, EC 6.3.2.3). Catalysed by glutathione synthase: gshB (DK67_239).

Further reactions
- 5-Oxoproline => L-Glutamate. ATP + 5-Oxoproline + 2 H2O <=> ADP + Orthophosphate + L-Glutamate (R00251, EC 3.5.2.9). Catalysed by 5-oxoprolinase (ATP-hydrolysing): DK67_2648.
- NADPH + Glutathione disulfide => NADP+ + Glutathione. 2 Glutathione + NADP+ <=> Glutathione disulfide + NADPH + H+ (R00115, EC 1.8.1.7). Catalysed by glutathione reductase (NADPH): gor (DK67_1906).
- Cys-Gly => Glycine + L-Cysteine. Cys-Gly + H2O <=> L-Cysteine + Glycine (R00899, EC 3.4.11.1, 3.4.11.2). Catalysed by leucyl aminopeptidase: DK67_1604, DK67_192; aminopeptidase N: pepN (DK67_1541).
- RX + Glutathione => R-S-Glutathione. RX + Glutathione <=> Halide + R-S-Glutathione (R03522, EC 2.5.1.18). Catalysed by glutathione S-transferase: DK67_1617, DK67_1847, gst (DK67_2952), DK67_2990, DK67_819.
- R-S-Cysteinylglycine => S-Substituted L-cysteine + Glycine. R-S-Cysteinylglycine + H2O <=> S-Substituted L-cysteine + Glycine (R04951, EC 3.4.11.1, 3.4.11.2). Catalysed by leucyl aminopeptidase: DK67_1604, DK67_192; aminopeptidase N: pepN.
- Glutathione <=> Cys-Gly + 5-Oxoproline (R11861, EC 4.3.2.7). Catalysed by glutathione-specific gamma-glutamylcyclotransferase: DK67_373.
- Glutathione => Glutathione disulfide. 2 Glutathione + ROOH <=> Glutathione disulfide + H2O + ROH (R12578, EC 1.11.1.27). Catalysed by glutaredoxin/glutathione-dependent peroxiredoxin: DK67_1406.
- NADP+ => NADPH. Isocitrate + NADP+ <=> 2-Oxoglutarate + CO2 + NADPH + H+ (R00267, EC 1.1.1.42). Catalysed by isocitrate dehydrogenase: DK67_1094.
- NADP+ => NADPH. 6-Phospho-D-gluconate + NADP+ <=> D-Ribulose 5-phosphate + CO2 + NADPH + H+ (R01528, EC 1.1.1.44). Catalysed by 6-phosphogluconate dehydrogenase: gnd (DK67_2138).
- NADP+ => NADPH. beta-D-Glucose 6-phosphate + NADP+ <=> D-Glucono-1,5-lactone 6-phosphate + NADPH + H+ (R02736, EC 1.1.1.363, 1.1.1.49). Catalysed by glucose-6-phosphate 1-dehydrogenase: zwf (DK67_2736).
- L-Ornithine => Putrescine. L-Ornithine <=> Putrescine + CO2 (R00670, EC 4.1.1.17). Catalysed by ornithine decarboxylase: DK67_2129.

This pathway is Glutathione metabolism - Brucella suis bv. 3.
KEGG pathway bsz00480
Class: Metabolism > Metabolism of other amino acids

Modules complete in this genome
- Glutathione biosynthesis, glutamate => glutathione (M00118)
